Penicillium chrysogenum genome-scale model (SysBioChalmers/RAVEN): genome-scale metabolic model of Penicillium chrysogenum
File iAL1006 v1.00.xml in the GitHub repository SysBioChalmers/RAVEN.
This is a reconstruction of the biochemical network of the filamentous fungi Penicillium chrysogenum.Technical notes: The compartments included here have no volume defined; there are no reliable estimates available for those volumes yet. There are no kinetic functions defined for the reactions because this model only represents the chemical structure of the network (stoichiometry). Reactions for uptake and excretion are defined for some of the metabolites. All uptake reactions are constrained to zero flux and all excretion reactions are unconstrained. All genes are assigned to the cytosol. This has no physiological meaning, but it is necessary for the structure of the model. This SBML representation of the Penicillium chrysogenum metabolic network is made available under the Creative Commons Attribution-Share Alike 3.0 Unported Licence (see www.creativecommons.org).
The compartments included here have no volume defined; there are no reliable estimates available for those volumes yet.
There are no kinetic functions defined for the reactions because this model only represents the chemical structure of the network (stoichiometry).
Reactions for uptake and excretion are defined for some of the metabolites. All uptake reactions are constrained to zero flux and all excretion reactions are unconstrained.
All genes are assigned to the cytosol. This has no physiological meaning, but it is necessary for the structure of the model.

The model has 1632 reactions, 1395 metabolites and 1006 genes. Metabolites by compartment: cytosol 728, mitochondria 242, boundary 160, extracellular 160, peroxisome 105.

Subsystems (reactions, genes):
- Exchange reactions: 156, 0
- Fatty acid transfer reactions: 116, 9
- Transport, plasma membrane: 114, 42
- Transport, mitochondrial membrane: 79, 10
- Purine metabolism: 73, 44
- Phenylalanine, tyrosine and tryptophan biosynthesis: 48, 63
- Pyrimidine metabolism: 44, 28
- Transport, peroxisomal membrane: 38, 6
- Fatty acid elongation in cytosol (even): 37, 10
- Mitochondrial beta oxidation (even): 36, 14
- Transport, plasma membrane (non-carrier mediated): 33, 0
- Starch and sucrose metabolism: 32, 77
- Sphingolipid metabolism: 32, 11
- Arginine and proline metabolism: 30, 27
- Aminoacyl-tRNA biosynthesis: 30, 36
- Tricarboxylic acid cycle and glyoxylate/dicarboxylate metabolism: 29, 39
- Fatty acid elongation in cytosol (uneven): 29, 9
- Mitochondrial beta oxidation (uneven): 28, 13
- Glycolysis / Gluconeogenesis: 26, 42
- Glycerophospholipid metabolism: 26, 27
- Cysteine and methionine metabolism: 25, 36
- Pyruvate metabolism: 24, 38
- Folate biosynthesis: 24, 20
- Peroxisomal beta oxidation (even): 24, 9
- Glycine, serine and threonine metabolism: 23, 37
- Valine, leucine and isoleucine degradation: 21, 31
- Alanine, aspartate and glutamate metabolism: 20, 30
- Penicillin biosynthesis: 20, 7
- Peroxisomal beta oxidation (uneven): 20, 9
- Pentose phosphate pathway: 19, 26
- Amino sugar and nucleotide sugar metabolism: 19, 17
- Galactose metabolism: 18, 26
- Fructose and mannose metabolism: 17, 26
- Steroid biosynthesis: 17, 23
- Oxidative phosphorylation: 16, 44
- Pentose and glucuronate interconversions: 16, 23
- Glycerolipid metabolism: 16, 27
- Porphyrin and chlorophyll metabolism: 16, 16
- Transport, peroxisomal membrane (non-carrier mediated): 16, 0
- Valine, leucine and isoleucine biosynthesis: 14, 17
- Formation of biomass: 14, 0
- Terpenoid backbone biosynthesis: 11, 12
- Propanoate metabolism: 10, 10
- Nicotinate and nicotinamide metabolism: 10, 10
- Biotin metabolism: 10, 6
- Riboflavin metabolism: 10, 8
- Histidine metabolism: 10, 9
- Lysine metabolism: 10, 10
- Sulfur metabolism: 10, 8
- Pantothenate and CoA biosynthesis: 9, 12
- Vitamin B6 metabolism: 9, 5
- Ubiquinone and other terpenoid-quinone biosynthesis: 9, 4
- Inositol phosphate metabolism: 9, 11
- Transport, mitochondrial membrane (non-carrier mediated): 9, 0
- Glutathione metabolism: 8, 13
- Fatty acid biosynthesis: 8, 7
- Thiamine metabolism: 7, 7
- beta-Alanine metabolism: 7, 11
- Nitrogen metabolism: 7, 10
- Methane metabolism: 6, 6
- Phenylalanine metabolism: 6, 9
- Artificial reactions: 5, 0
- Exchange reactions (artificial): 5, 0
- Taurine and hypotaurine metabolism: 3, 6
- Tryptophan metabolism: 3, 4
- Butanoate metabolism: 2, 3
- Glutamate and glutamine metabolism: 2, 3
- Tyrosine metabolism: 2, 2

Biomass reaction biomass formation: 0.04 amino acid pool [cytosol] + 104 ATP [cytosol] + 0.25 cellwall [cytosol] + 0.0001 cofactors [cytosol] + 0.01 deoxyribonucleic acids [cytosol] + 0.005 glycerides and free fatty acids [cytosol] + 104 H2O [cytosol] + 1e-05 other lipids [cytosol] + 0.45 protein [cytosol] + 0.08 ribonucleic acids [cytosol] + 0.01 sterol esters [cytosol] + 0.035 phospholipids [extracellular] => 104 ADP [cytosol] + biomass [cytosol] + 104 phosphate [cytosol]